Cardiolipin Biosynthesis CL(18:1(9Z)/18:3(6Z,9Z,12Z)/18:3(6Z,9Z,12Z)/20:4(5Z,8Z,11Z,14Z)) (SMP0084917, PW085935)

Organism: Caenorhabditis elegans
Category: Metabolite Pathway / Metabolic

Summary:
Cardiolipin (CL) is an important component of the inner mitochondrial membrane where it constitutes about 20% of the total lipid composition. It is essential for the optimal function of numerous enzymes that are involved in mitochondrial energy metabolism (Wikipedia). Cardiolipin biosynthesis occurs mainly in the mitochondria, but there also exists an alternative synthesis route for CDP-diacylglycerol that takes place in the endoplasmic reticulum. This second route may supplement this pathway. All membrane-localized enzymes are coloured dark green in the image. First, dihydroxyacetone phosphate (or glycerone phosphate) from glycolysis is used by the cytosolic enzyme glycerol-3-phosphate dehydrogenase [NAD(+)] to synthesize sn-glycerol 3-phosphate. Second, the mitochondrial outer membrane enzyme glycerol-3-phosphate acyltransferase esterifies an acyl-group to the sn-1 position of sn-glycerol 3-phosphate to form 1-acyl-sn-glycerol 3-phosphate (lysophosphatidic acid or LPA). Third, the enzyme 1-acyl-sn-glycerol-3-phosphate acyltransferase converts LPA into phosphatidic acid (PA or 1,2-diacyl-sn-glycerol 3-phosphate) by esterifying an acyl-group to the sn-2 position of the glycerol backbone. PA is then transferred to the inner mitochondrial membrane to continue cardiolipin synthesis. Fourth, magnesium-dependent phosphatidate cytidylyltransferase catalyzes the conversion of PA into CDP-diacylglycerol. Fifth, CDP-diacylglycerol--glycerol-3-phosphate 3-phosphatidyltransferase synthesizes phosphatidylglycerophosphate (PGP). Sixth, phosphatidylglycerophosphatase and protein-tyrosine phosphatase dephosphorylates PGP to form phosphatidylglycerol (PG). Last, cardiolipin synthase catalyzes the synthesis of cardiolipin by transferring a phosphatidyl group from a second CDP-diacylglycerol to PG.

Steps:
1. NADH + Dihydroxyacetone phosphate + Hydrogen Ion => NAD + Glycerol 3-phosphate; catalysed by Glycerol-3-phosphate dehydrogenase [NAD(+)], cytoplasmic (gpdh-2)
2. Oleoyl-CoA + Glycerol 3-phosphate => Coenzyme A + LPA(18:1(9Z)/0:0); catalysed by Probable glycerol-3-phosphate acyltransferase, mitochondrial (acl-6)
3. LPA(18:1(9Z)/0:0) + gamma-Linolenoyl-CoA => Coenzyme A + PA(18:1(9Z)/18:3(6Z,9Z,12Z)); catalysed by Putative 1-acyl-sn-glycerol-3-phosphate acyltransferase acl-1 (acl-1)
4. Transport: PA(18:1(9Z)/18:3(6Z,9Z,12Z)) [Mitochondrial Outer Membrane] => PA(18:1(9Z)/18:3(6Z,9Z,12Z)) [Mitochondrial Inner Membrane]
5. Cytidine triphosphate + PA(18:1(9Z)/18:3(6Z,9Z,12Z)) => CDP-DG(18:1(9Z)/18:3(6Z,9Z,12Z)) + Pyrophosphate; catalysed by Phosphatidate cytidylyltransferase (cdgs-1); EC 2.7.7.41
6. CDP-DG(18:1(9Z)/18:3(6Z,9Z,12Z)) + Glycerol 3-phosphate => Cytidine monophosphate + PGP(18:1(9Z)/18:3(6Z,9Z,12Z)); catalysed by CDP-diacylglycerol--glycerol-3-phosphate 3-phosphatidyltransferase (pgs-1); EC 2.7.8.5
7. Water + PGP(18:1(9Z)/18:3(6Z,9Z,12Z)) => PG(18:1(9Z)/18:3(6Z,9Z,12Z)) + Phosphate; catalysed by Uncharacterized protein (F13D11.3)
8. PG(18:1(9Z)/18:3(6Z,9Z,12Z)) + CDP-DG(18:3(6Z,9Z,12Z)/20:4(5Z,8Z,11Z,14Z)) => Cytidine monophosphate + CL(18:1(9Z)/18:3(6Z,9Z,12Z)/18:3(6Z,9Z,12Z)/20:4(5Z,8Z,11Z,14Z)); catalysed by Probable cardiolipin synthase (CMP-forming) (crls-1)

Linked pathways:
Glycolysis via Dihydroxyacetone phosphate

Proteins:
Probable glycerol-3-phosphate dehydrogenase 2 (gpdh-2, P34517); Probable cardiolipin synthase (CMP-forming) (crls-1, O01916); Uncharacterized protein (F13D11.3, Q19388); CDP-diacylglycerol--glycerol-3-phosphate 3-phosphatidyltransferase (pgs-1, Q9BL79); Phosphatidate cytidylyltransferase (cdgs-1, P53439); Putative 1-acyl-sn-glycerol-3-phosphate acyltransferase acl-1 (acl-1, Q93841); Probable glycerol-3-phosphate acyltransferase, mitochondrial (acl-6, Q22949)

Metabolites:
CDP-DG(18:1(9Z)/18:3(6Z,9Z,12Z)); CDP-DG(18:3(6Z,9Z,12Z)/20:4(5Z,8Z,11Z,14Z)); CL(18:1(9Z)/18:3(6Z,9Z,12Z)/18:3(6Z,9Z,12Z)/20:4(5Z,8Z,11Z,14Z)); Coenzyme A; Cytidine monophosphate; Cytidine triphosphate; Dihydroxyacetone phosphate; Glycerol 3-phosphate; Hydrogen Ion; LPA(18:1(9Z)/0:0); NAD; NADH; Oleoyl-CoA; PA(18:1(9Z)/18:3(6Z,9Z,12Z)); PG(18:1(9Z)/18:3(6Z,9Z,12Z)); PGP(18:1(9Z)/18:3(6Z,9Z,12Z)); Phosphate; Pyrophosphate; Water; gamma-Linolenoyl-CoA

References:
PMID 22409430, PMID 28978773, PMID 26121959, PMID 7906398, PMID 9851916, PMID 24449268